NAcetModel (HelgeMonsson/MasterThesis): Intracellular demand
Organism: Escherichia coli str. K-12 substr. MG1655
6 reactions.
The model file names no subsystems; reactions are grouped by the subsystem or pathway that their identifiers have in BiGG, VMH, KEGG or MetaCyc, so a group may be only a fragment of its pathway.

Boundary reactions, cytosol, leaves the system: P-Cresol; 5'-deoxyribose; Aminoacetaldehyde; S-Adenosyl-4-methylthio-2-oxobutanoate; (2R,4S)-2-methyl-2,3,3,4-tetrahydroxytetrahydrofuran; Oxamate.